15070 (SBRG/Pseudomonas_putida_GEMs): Oxidative Phosphorylation
Organism: an organism or community that the file does not name
20 reactions and 69 genes.
The model file names no subsystems; reactions are grouped by the subsystem or pathway that their identifiers have in BiGG, VMH, KEGG or MetaCyc, so a group may be only a fragment of its pathway.

1. ATP synthase four protons for one ATP periplasm, EC 3.6.3.14
   ADP [cytosol] + 4 H+ [compartment p] + Phosphate [cytosol] <=> ATP [cytosol] + H2O [cytosol] + 3 H+ [cytosol]
   Genes: PP_5417 and atpE [PP_5418] and PP_5419 and PP_5412 and PP_5413 and PP_5414 and PP_5415 and PP_5416 and PP_5420

2. cytochrome oxidase bd ubiquinol 8 2 protons periplasm
   2 H+ [cytosol] + 0.5 O2 [cytosol] + Ubiquinol-8 [cytosol] => H2O [cytosol] + 2 H+ [compartment p] + Ubiquinone-8 [cytosol]
   Genes: PP_4650 and PP_4651

3. cytochrome oxidase bo3 ubiquinol 8 4 protons periplasm
   4 H+ [cytosol] + 0.5 O2 [cytosol] + Ubiquinol-8 [cytosol] => H2O [cytosol] + 4 H+ [compartment p] + Ubiquinone-8 [cytosol]
   Genes: PP_0812 and PP_0813 and PP_0814 and PP_0815

4. glycerol 3 phosphate dehydrogenase ubiquinone 8, EC 1.1.99.5
   Glycerol 3-phosphate + Ubiquinone-8 => Dihydroxyacetone phosphate + Ubiquinol-8  (cytosol)
   Genes: PP_1073

5. Glucose dehydrogenase ubiquinone 8 as acceptor periplasm
   D-Glucose [compartment p] + H2O [compartment p] + Ubiquinone-8 [cytosol] => D-Gluconate [compartment p] + H+ [compartment p] + Ubiquinol-8 [cytosol]
   Genes: PP_1444

6. D lactate dehydrogenase, EC 1.1.2.4
   D-Lactate + Ubiquinone-8 => Pyruvate + Ubiquinol-8  (cytosol)
   Genes: PP_4737 or (PP_3745 and PP_3746 and PP_3747)

7. L Lactate dehydrogenase ubiquinone, EC 1.1.2.3
   L-Lactate + Ubiquinone-8 => Pyruvate + Ubiquinol-8  (cytosol)
   Genes: PP_4736

8. NADH dehydrogenase ubiquinone 8 3 protons periplasm, EC 1.6.5.3
   4 H+ [cytosol] + Nicotinamide adenine dinucleotide - reduced [cytosol] + Ubiquinone-8 [cytosol] => 3 H+ [compartment p] + Nicotinamide adenine dinucleotide [cytosol] + Ubiquinol-8 [cytosol]
   Genes: PP_4119 and PP_4120 and PP_4121 and PP_4122 and PP_4123 and PP_4124 and PP_4125 and PP_4126 and PP_4127 and PP_4128 and PP_4129 and PP_4130 and PP_4131

9. NADH dehydrogenase ubiquinone 8, EC 1.6.5.3
   H+ + Nicotinamide adenine dinucleotide - reduced + Ubiquinone-8 => Nicotinamide adenine dinucleotide + Ubiquinol-8  (cytosol)
   Genes: PP_0626 or PP_3720

10. NADPH Quinone Reductase Ubiquinone 8, EC 1.6.99.6
   H+ + Nicotinamide adenine dinucleotide phosphate - reduced + Ubiquinone-8 => Nicotinamide adenine dinucleotide phosphate + Ubiquinol-8  (cytosol)
   Genes: PP_0072 or PP_3720

11. NAD transhydrogenase, EC 1.6.1.1, 1.6.1.2, 1.6.1.3
   Nicotinamide adenine dinucleotide + Nicotinamide adenine dinucleotide phosphate - reduced => Nicotinamide adenine dinucleotide - reduced + Nicotinamide adenine dinucleotide phosphate  (cytosol)
   Genes: (PP_0155 and PP_0156) or PP_2151

12. nitrite Reductase NADH, EC 1.7.1.15, 1.7.1.4
   5 H+ + 3 Nicotinamide adenine dinucleotide - reduced + Nitrite => 2 H2O + 3 Nicotinamide adenine dinucleotide + Ammonium  (cytosol)
   Genes: 12633_01276

13. succinate dehyrdogenase
   Flavin adenine dinucleotide reduced + Ubiquinone-8 <=> Flavin adenine dinucleotide oxidized + Ubiquinol-8  (cytosol)
   Genes: PP_4201 and PP_4202 and PP_4203

14. succinate dehydrogenase irreversible, EC 1.3.99.1
   Ubiquinone-8 + Succinate => Fumarate + Ubiquinol-8  (cytosol)
   Genes: PP_4190 and PP_4191 and PP_4192 and PP_4193

15. NAD(P) transhydrogenase, EC 1.6.1.1
   2 H+ [compartment p] + Nicotinamide adenine dinucleotide - reduced [cytosol] + Nicotinamide adenine dinucleotide phosphate [cytosol] => 2 H+ [cytosol] + Nicotinamide adenine dinucleotide [cytosol] + Nicotinamide adenine dinucleotide phosphate - reduced [cytosol]
   Genes: (PP_0155 and PP_0156) or PP_2151

16. thioredoxin reductase NADPH, EC 1.8.1.9
   H+ + Nicotinamide adenine dinucleotide phosphate - reduced + Oxidized thioredoxin => Nicotinamide adenine dinucleotide phosphate + Reduced thioredoxin  (cytosol)
   Genes: (PP_5215 and PP_0786 and PP_0786) or PP_0510 or (PP_0786 and PP_5069)

17. Inorganic diphosphatase, EC 3.6.1.1
   H2O + Diphosphate => H+ + 2 Phosphate  (cytosol)
   Genes: PP_0538

18. ubiquinol cytochrome c reductase, EC 1.10.2.2
   2 Ferricytochrome c [cytosol] + 2 H+ [cytosol] + Ubiquinol-8 [cytosol] => 2 Ferrocytochrome c [cytosol] + 2 H+ [compartment p] + Ubiquinone-8 [cytosol]
   Genes: PP_1317 and PP_1318 and PP_1319

19. cytochrome c oxidase aa3 2 protons1 electron periplasm
   2 Ferrocytochrome c [cytosol] + 2 H+ [cytosol] + 0.5 O2 [cytosol] => 2 Ferricytochrome c [cytosol] + H2O [cytosol] + 2 H+ [compartment p]
   Genes: PP_0103 and PP_0104 and PP_0105 and PP_0106

20. cytochrome c oxidase bb3 05 protons1 electron periplasm
   2 Ferrocytochrome c [cytosol] + H+ [cytosol] + 0.5 O2 [cytosol] => 2 Ferricytochrome c [cytosol] + H2O [cytosol] + H+ [compartment p]
   Genes: (PP_4250 and PP_4251 and PP_4252 and PP_4253) or (PP_4255 and PP_4256 and PP_4257 and PP_4258)

Genes: PP_5417, atpE, PP_5419, PP_5412, PP_5413, PP_5414, PP_5415, PP_5416, PP_5420, PP_1317, PP_1318, PP_1319, PP_4650, PP_4651, PP_0812, PP_0813, PP_0814, PP_0815, PP_0103, PP_0104, PP_0105, PP_0106, PP_4250, PP_4251, PP_4252, PP_4253, PP_4255, PP_4256, PP_4257, PP_4258, PP_1073, PP_1444, PP_4737, PP_3745, PP_3746, PP_3747, PP_4736, PP_4119, PP_4120, PP_4121, PP_4122, PP_4123, PP_4124, PP_4125, PP_4126, PP_4127, PP_4128, PP_4129, PP_4130, PP_4131, PP_0626, PP_3720, PP_0072, PP_0155, PP_0156, PP_2151, 12633_01276, PP_4201, PP_4202, PP_4203, PP_4190, PP_4191, PP_4192, PP_4193, PP_5215, PP_0786, PP_0510, PP_5069, PP_0538